One subsystem of Gut microbiome atlas model msp_0598, a genome-scale metabolic model of Prevotella sp. CAG:1092 (metagenomic species pangenome msp_0598): 11 reactions.
The model file names no subsystems; reactions are grouped by the subsystem or pathway that their identifiers have in BiGG, VMH, KEGG or MetaCyc, so a group may be only a fragment of its pathway.

1. Glycerol:NAD+ oxidoreductase, EC 1.1.1.1, 1.1.1.2, 1.1.1.21, 1.1.1.72
   NADH + H+ + D-Glyceraldehyde → NAD + Glycerol  (cytosol)

2. ATP:glycerol 3-phosphotransferase, EC 2.7.1.30
   ATP + Glycerol → ADP + Glycerol-3-phosphate  (cytosol)

3. acyl-CoA:sn-glycerol-3-phosphate 1-O-acyltransferase, EC 2.3.1.15
   Glycerol-3-phosphate + Acyl-CoA → CoA + 1-Acyl-sn-glycerol 3-phosphate  (cytosol)

4. 1-acylglycerol-3-phosphate O-acyltransferase, EC 2.3.1.51
   1-Acyl-sn-glycerol 3-phosphate + Acyl-CoA → CoA + 1,2-diacyl-sn-glycerol 3-phosphate  (cytosol)

5. Glycerol:NADP+ oxidoreductase, EC 1.1.1.1, 1.1.1.2, 1.1.1.21, 1.1.1.72
   NADPH + H+ + D-Glyceraldehyde → NADP + Glycerol  (cytosol)

6. D-Glyceraldehyde:NAD+ oxidoreductase, EC 1.2.1.3
   H2O + NAD + D-Glyceraldehyde → NADH + 2 H+ + Glycerate  (cytosol)

7. Phosphatidylglycerol:membrane-derived-oligosaccharide-D-glucose, EC 2.7.8.20
   Phosphatidylglycerol + Diglucosyl-diacylglycerol ⇌ 1,2-Diacyl-sn-glycerol + Glycerophosphoglycoglycerolipid  (cytosol)

8. ATP:1,2-diacylglycerol 3-phosphotransferase, EC 2.7.1.107
   ATP + 1,2-Diacyl-sn-glycerol → ADP + 1,2-diacyl-sn-glycerol 3-phosphate  (cytosol)

9. 1,2-Diacyl-sn-glycerol acylhydrolase, EC 3.1.1.3, 3.1.1.79
   H2O + 1,2-Diacyl-sn-glycerol → Carboxylic acid + H+ + Glyceride  (cytosol)

10. UDP-sulfoquinovose:diacylglycerol alpha-D-sulfoquinovosyltransferase, EC 2.4.1.-
   UDP-6-sulfoquinovose + 1,2-Diacyl-sn-glycerol ⇌ UDP + SQDG  (cytosol)

11. Digalactosyl-diacylglycerol galactohydrolase, EC 3.2.1.22
   H2O + DGDG → Galactose + MGDG  (cytosol)

Subsystem: Glycerolipid metabolism